Organism: Rattus norvegicus
Category: Metabolic

Description:
A triglyceride (TG, triacylglycerol, TAG, or triacylglyceride) is an ester derived from glycerol and three fatty acids. Triglycerides are the main constituents of body fat in humans and other animals, as well as vegetable fat. They are also present in the blood to enable the bidirectional transference of adipose fat and blood glucose from the liver, and are a major component of human skin oils (Wikipedia). De novo biosynthesis of triglycerides is also known as the phosphatidic acid pathway, and it is mainly associated with the liver and adipose tissue. All membrane-localized enzymes are coloured dark green in the image. First, dihydroxyacetone phosphate (or glycerone phosphate) from glycolysis is used by the cytosolic enzyme glycerol-3-phosphate dehydrogenase [NAD(+)] to synthesize sn-glycerol 3-phosphate. Second, the mitochondrial outer membrane enzyme glycerol-3-phosphate acyltransferase esterifies an acyl-group to the sn-1 position of sn-glycerol 3-phosphate to form 1-acyl-sn-glycerol 3-phosphate (lysophosphatidic acid or LPA). The next three steps are localized to the endoplasmic reticulum membrane. The enzyme 1-acyl-sn-glycerol-3-phosphate acyltransferase converts LPA into phosphatidic acid (1,2-diacyl-sn-glycerol 3-phosphate) by esterifying an acyl-group to the sn-2 position of the glycerol backbone. Next, magnesium-dependent phosphatidate phosphatase catalyzes the conversion of phosphatidic acid into diacylglycerol. Last, the enzyme diacylglycerol O-acyltransferase synthesizes triacylglycerol from diacylglycerol and a fatty acyl-CoA.

Reactions and transport:
1. NADH + Dihydroxyacetone phosphate + Hydrogen Ion => NAD + Glycerol 3-phosphate; catalysed by Glycerol-3-phosphate dehydrogenase [NAD(+)], cytoplasmic (Gpd1l)
2. Isotetracosanoyl-CoA + Glycerol 3-phosphate => Coenzyme A + LPA(i-24:0/0:0); catalysed by Glycerol-3-phosphate acyltransferase 2, mitochondrial (Gpat2)
3. Transport: LPA(i-24:0/0:0) [Mitochondrial Outer Membrane] => LPA(i-24:0/0:0) [Endoplasmic Reticulum Membrane]
4. Anteisopentadecanoyl-CoA + LPA(i-24:0/0:0) => Coenzyme A + PA(i-24:0/a-15:0); catalysed by 1-acylglycerol-3-phosphate O-acyltransferase 1
5. PA(i-24:0/a-15:0) + Water => DG(i-24:0/a-15:0/0:0) + Phosphate; catalysed by Lipin 2
6. Anteisopentadecanoyl-CoA + DG(i-24:0/a-15:0/0:0) => Coenzyme A + TG(i-24:0/a-15:0/a-15:0); catalysed by Diacylglycerol O-acyltransferase (Dgat1)

Linked pathways:
Glycolysis via Dihydroxyacetone phosphate

Proteins:
Glycerol-3-phosphate dehydrogenase [NAD(+)] (Gpd1l, D3ZAP9); Glycerol-3-phosphate acyltransferase 2, mitochondrial (Gpat2, D3ZI76); 1-acylglycerol-3-phosphate O-acyltransferase 1; Lipin 2; Diacylglycerol O-acyltransferase 1 (Dgat1, Q9ERM3)

Metabolites:
Anteisopentadecanoyl-CoA; Coenzyme A; DG(i-24:0/a-15:0/0:0); Dihydroxyacetone phosphate; Glycerol 3-phosphate; Hydrogen Ion; Isotetracosanoyl-CoA; LPA(i-24:0/0:0); NAD; NADH; PA(i-24:0/a-15:0); Phosphate; TG(i-24:0/a-15:0/a-15:0); Water

Pathway: De Novo Triacylglycerol Biosynthesis TG(i-24:0/a-15:0/a-15:0) (SMP0108100, PW109141)